# Sulfur cycle - Lachnoclostridium phytofermentans
KEGG pathway cpy01320
Organism: Lachnoclostridium phytofermentans (Prokaryotes > Bacteria > Clostridia > Lachnoclostridium)
Derived from the reference map by orthology, which does not show that the pathway is active here.
Class: Pathway map

[Reactions]
  Sulfate => Adenylyl sulfate. ATP + Sulfate <=> Diphosphate + Adenylyl sulfate (R00529, EC 2.7.7.4). Catalysed by sulfate adenylyltransferase subunit 1: Cphy_1833; sulfate adenylyltransferase subunit 2: Cphy_1832.
  Adenylyl sulfate => Sulfite. AMP + Sulfite + FAD <=> Adenylyl sulfate + FADH2 (R08553, EC 1.8.99.2). Catalysed by adenylylsulfate reductase, subunit A: Cphy_1830; adenylylsulfate reductase, subunit B: Cphy_1831.
  Hydrogen sulfide => L-Cysteine. O-Acetyl-L-serine + Hydrogen sulfide <=> L-Cysteine + Acetate (R00897, EC 2.5.1.47). Catalysed by cysteine synthase: Cphy_0011, Cphy_1228.

[Modules complete in this genome]
  Cysteine biosynthesis, serine => cysteine (M00021)
